Path2Models BMID000000141118: Geraniol degradation
Organism: Rhodoferax ferrireducens (strain DSM 15236 / ATCC BAA-621 / T118)
14 reactions and 23 genes.
The model assigns no subsystems; reactions are grouped by the KEGG pathway of their KEGG reaction, so a group may be only a fragment of its pathway. Arrows are two-way because the pipeline did not curate directions.

reaction | equation | compartment | EC | gene rule | PMID
MNXR17834_i: 3-methylcrotonyl-CoA:acetyl-CoA C-acyltransferase | CoA + 5-methyl-3-oxo-4-hexenoyl-CoA <=> acetyl-CoA(4-) + 3-methylbut-2-enoyl-CoA | intracellular | 2.3.1.16 | Rfer_1034 or Rfer_2594 or Rfer_3516 | -
MNXR60653_i: 7-methyl-3-oxo-6-octenoyl-CoA:acetyl-CoA C-acyltransferase | CoA + 7-methyl-3-oxooct-6-enoyl-CoA OK <=> acetyl-CoA(4-) + 5-methylhex-4-enoyl-CoA | intracellular | 2.3.1.-, 2.3.1.16 | Rfer_1034 or Rfer_2594 or Rfer_3516 | -
MNXR60654_i: R08092 | FADH2 + (2E)-5-methylhexa-2,4-dienoyl-CoA <=> 5-methylhex-4-enoyl-CoA + FAD | intracellular | 1.3.99.- | Rfer_1645 or Rfer_1646 or Rfer_1959 or Rfer_2268 or Rfer_2592 or Rfer_2593 or Rfer_3519 or Rfer_3838 | -
MNXR59486_i: Geranoyl-CoA:carbon-dioxide ligase (ADP-forming) | 2 H(+) + 3-(4-methylpent-3-en-1-yl)pent-2-enedioyl-CoA + ADP + phosphate <=> ATP + bicarbonate + Geranoyl-CoA | intracellular | 6.4.1.5 | Rfer_2815 or Rfer_2818 | -
MNXR60652_i: R08089 | AH2 + Geranoyl-CoA <=> citronellyll-CoA + an oxidized electron acceptor | intracellular | 1.3.99.- | Rfer_2817 | -
MNXR7645_i: 3-(4-methylpent-3-en-1-yl)-pent-2-enedioyl-CoA hydro-lyase | H2O + 3-(4-methylpent-3-en-1-yl)pent-2-enedioyl-CoA <=> 3-hydroxy-3-(4-methylpent-3-en-1-yl)glutaryl-CoA(5-) | intracellular | 4.2.1.57 | Rfer_2816 | -
MNXR56735_i: 3-hydroxy-3-(4-methylpent-3-en-1-yl)glutaryl-CoA acetate-lyase (7-methyl-3-oxooct-6-enoyl-CoA-forming) | 4 H(+) + acetate + 7-methyl-3-oxooct-6-enoyl-CoA OK <=> 4 H(+) + 3-hydroxy-3-(4-methylpent-3-en-1-yl)glutaryl-CoA(5-) | intracellular | 4.1.3.26, 4.1.3.4 | Rfer_3824 or Rfer_4199 | -
MNXR17832_i: 3-hydroxy-5-methylhex-4-enoyl-CoA hydro-lyase | H2O + (2E)-5-methylhexa-2,4-dienoyl-CoA <=> 3-hydroxy-5-methylhex-4-enoyl-CoA | intracellular | 4.2.1.-, 4.2.1.17 | Rfer_1573 or Rfer_1890 or Rfer_2282 or Rfer_2754 or Rfer_3498 | -
MNXR17833_i: 3-hydroxy-5-methylhex-4-enoyl-CoA:NAD+ oxidoreductase | H(+) + NADH(2-) + 5-methyl-3-oxo-4-hexenoyl-CoA <=> 3-hydroxy-5-methylhex-4-enoyl-CoA + NAD(+) | intracellular | 1.1.1.35 | Rfer_2754 | -
MNXR17827_i: R08087 | H2O + (R)-(+)-citronellal + NAD(+) <=> H(+) + H(+) + NADH(2-) + citronellate | intracellular | 1.2.1.- | Rfer_3507 | -
MNXR17835_i: R08096 | H2O + (S)-(-)-citronellal + NAD(+) <=> H(+) + H(+) + NADH(2-) + citronellate | intracellular | 1.2.1.- | Rfer_3507 | -
MNXR61377_i: alcohol dehydrogenase [NAD(P)+] | (R)-(+)-citronellol + NAD(+) <=> H(+) + NADH(2-) + (R)-(+)-citronellal | intracellular | 1.1.1.- | Rfer_3507 | -
MNXR17824_i: R08084 | H(+) + (R)-(+)-citronellal + NADPH <=> NADP(+) + (R)-(+)-citronellol | intracellular | 1.1.1.183 | Rfer_3507 | -
MNXR61378_i: alcohol dehydrogenase [NAD(P)+] | H(+) + NADH(2-) + (S)-(-)-citronellal <=> NAD(+) + (S)-(-)-citronellol | intracellular | 1.1.1.- | Rfer_3507 | -

Genes: Rfer_1034, Rfer_2594, Rfer_3516, Rfer_2754, Rfer_2815, Rfer_2818, Rfer_2816, Rfer_1645, Rfer_1646, Rfer_1959, Rfer_2268, Rfer_2592, Rfer_2593, Rfer_3519, Rfer_3838, Rfer_1573, Rfer_1890, Rfer_2282, Rfer_3498, Rfer_2817, Rfer_3507, Rfer_3824, Rfer_4199